Cardiolipin Biosynthesis CL(20:3(11Z,14Z,17Z)/18:2(9Z,12Z)/16:1(9Z)/20:3(11Z,14Z,17Z)) (SMP0703766)

Organism: Rattus norvegicus
Category: Metabolite Pathway / Metabolic
Propagated by homology from SM

Description:
Cardiolipin (CL) is an important component of the inner mitochondrial membrane where it constitutes about 20% of the total lipid composition. It is essential for the optimal function of numerous enzymes that are involved in mitochondrial energy metabolism (Wikipedia). Cardiolipin biosynthesis occurs mainly in the mitochondria, but there also exists an alternative synthesis route for CDP-diacylglycerol that takes place in the endoplasmic reticulum. This second route may supplement this pathway. All membrane-localized enzymes are coloured dark green in the image. First, dihydroxyacetone phosphate (or glycerone phosphate) from glycolysis is used by the cytosolic enzyme glycerol-3-phosphate dehydrogenase [NAD(+)] to synthesize sn-glycerol 3-phosphate. Second, the mitochondrial outer membrane enzyme glycerol-3-phosphate acyltransferase esterifies an acyl-group to the sn-1 position of sn-glycerol 3-phosphate to form 1-acyl-sn-glycerol 3-phosphate (lysophosphatidic acid or LPA). Third, the enzyme 1-acyl-sn-glycerol-3-phosphate acyltransferase converts LPA into phosphatidic acid (PA or 1,2-diacyl-sn-glycerol 3-phosphate) by esterifying an acyl-group to the sn-2 position of the glycerol backbone. PA is then transferred to the inner mitochondrial membrane to continue cardiolipin synthesis. Fourth, magnesium-dependent phosphatidate cytidylyltransferase catalyzes the conversion of PA into CDP-diacylglycerol. Fifth, CDP-diacylglycerol--glycerol-3-phosphate 3-phosphatidyltransferase synthesizes phosphatidylglycerophosphate (PGP). Sixth, phosphatidylglycerophosphatase and protein-tyrosine phosphatase dephosphorylates PGP to form phosphatidylglycerol (PG). Last, cardiolipin synthase catalyzes the synthesis of cardiolipin by transferring a phosphatidyl group from a second CDP-diacylglycerol to PG. It requires a divalent metal cation cofactor.

References:
PMID 15057822, PMID 22673903, PMID 15489334, PMID 15632090